Pyrimidine synthesis in Escherichia coli PA24
Subsystem of AGORA2 Escherichia coli PA24, a genome-scale metabolic model of Escherichia coli PA24, version 2.01. It holds 23 reactions and 17 genes.

1. Carbamoyl-Phosphate Synthase (Glutamine-Hydrolysing), EC 6.3.5.5
   2 ATP + L-glutamine + H2O + Bicarbonate -> 2 ADP + Carbamoyl phosphate + L-glutamate + 2 H+ + phosphate  (cytosol)
   Genes: 1005499.3.95_4.peg or 1005499.3.96_1.peg

2. aspartate carbamoyltransferase, EC 2.1.3.2
   L-aspartate + Carbamoyl phosphate -> N-Carbamoyl-L-aspartate + H+ + phosphate  (cytosol)
   Genes: 1005499.3.4994_5.peg

3. Dihydroorotase, EC 3.5.2.3
   (S)-dihydroorotate + H2O <-> N-Carbamoyl-L-aspartate + H+  (cytosol)
   Genes: 1005499.3.1397_6.peg

4. CTP Synthase (Glutamine), EC 6.3.4.2
   ATP + L-glutamine + H2O + UTP -> ADP + CTP + L-glutamate + 2 H+ + phosphate  (cytosol)
   Genes: 1005499.3.3397_19.peg

5. dihydoorotic acid dehydrogenase (quinone8), EC 1.3.5.2
   (S)-dihydroorotate + Ubiquinone-8 -> Orotate + Ubiquinol-8  (cytosol)
   Genes: 1005499.3.1097_12.peg

6. Orotidine-5-phosphate pyrophosphate phosphoribosyltransferase, EC 2.4.2.10
   Orotate + 5-Phospho-alpha-D-ribose 1-diphosphate -> Orotidine 5-phosphate + Diphosphate  (cytosol)
   Genes: 1005499.3.4322_13.peg

7. Orotidine-5-Phosphate Decarboxylase, EC 4.1.1.23
   H+ + Orotidine 5-phosphate -> CO2 + UMP  (cytosol)
   Genes: 1005499.3.1742_14.peg

8. dihydroorotic acid (menaquinone-8), EC 1.3.5.2
   (S)-dihydroorotate + Menaquinone 8 -> Menaquinol 8 + Orotate  (cytosol)
   Genes: 1005499.3.1097_12.peg

9. Uridine Kinase (ATP:Uridine), EC 2.7.1.213, 2.7.1.48
   ATP + Uridine -> ADP + H+ + UMP  (cytosol)
   Genes: ECPA24_RS12335

10. cytidine kinase (dCTP:Cytidine), EC 2.7.1.48
   Cytidine + dCTP -> CMP + dCDP + H+  (cytosol)
   Genes: ECPA24_RS12335

11. cytidine kinase (dUTP:Cytidine), EC 2.7.1.48
   Cytidine + dUTP -> CMP + dUDP + H+  (cytosol)
   Genes: ECPA24_RS12335

12. cytidine kinase (dATP:Cytidine), EC 2.7.1.48
   Cytidine + dATP -> CMP + dADP + H+  (cytosol)
   Genes: ECPA24_RS12335

13. cytidine kinase (dGTP:Cytidine), EC 2.7.1.48
   Cytidine + dGTP -> CMP + dGDP + H+  (cytosol)
   Genes: ECPA24_RS12335

14. cytidine kinase (dTTP:Cytidine), EC 2.7.1.48
   Cytidine + dTTP -> CMP + dTDP + H+  (cytosol)
   Genes: ECPA24_RS12335

15. uridine kinase (GTP:Uridine), EC 2.7.1.48
   GTP + Uridine -> GDP + H+ + UMP  (cytosol)
   Genes: ECPA24_RS12335

16. uridine kinase (ITP:Uridine), EC 2.7.1.48
   ITP(3-) + Uridine -> H+ + IDP(3-) + UMP  (cytosol)
   Genes: ECPA24_RS12335

17. uridine kinase (UTP:Uridine), EC 2.7.1.48
   Uridine + UTP -> H+ + UDP + UMP  (cytosol)
   Genes: ECPA24_RS12335

18. uridine kinase (dCTP:Uridine), EC 2.7.1.48
   dCTP + Uridine -> dCDP + H+ + UMP  (cytosol)
   Genes: ECPA24_RS12335

19. uridine kinase (dUTP:Uridine), EC 2.7.1.48
   dUTP + Uridine -> dUDP + H+ + UMP  (cytosol)
   Genes: ECPA24_RS12335

20. uridine kinase (dATP:Uridine), EC 2.7.1.48
   dATP + Uridine -> dADP + H+ + UMP  (cytosol)
   Genes: ECPA24_RS12335

21. uridine kinase (dGTP:Uridine), EC 2.7.1.48
   dGTP + Uridine -> dGDP + H+ + UMP  (cytosol)
   Genes: ECPA24_RS12335

22. uridine kinase (dTTP:Uridine), EC 2.7.1.48
   dTTP + Uridine -> dTDP + H+ + UMP  (cytosol)
   Genes: ECPA24_RS12335

23. yUMP synthetase, EC 4.2.1.70
   alpha-D-Ribose 5-phosphate + uracil <-> H2O + Pseudouridine 5-phosphate  (cytosol)
   Genes: (ECPA24_RS10705 and ECPA24_RS06605) or (ECPA24_RS16500 and ECPA24_RS09425 and ECPA24_RS11335 and ECPA24_RS24350 and ECPA24_RS17650 and ECPA24_RS18165)